Exchange and demand reactions in Lactobacillus johnsonii
Subsystem of Lactobacillus johnsonii strain 117k (Tjmoutinho/Lactobacillus), a genome-scale metabolic model of Lactobacillus johnsonii. It holds 90 reactions.

Boundary reactions, extracellular, both ways: H+; L-methionine R-oxide; Pb; Glycine; L-alanylglycine; ala-L-Thr-L; ala-L-glu-L; Salicin; Cd2+; GLUM; D-Fructose; Glycerol-3-phosphate; H2O; Cu2+; D-Mannitol; Cys-Gly; L-Arginine; Ornithine; Maltose; Glycerol; Gly-Met; Phosphate; L-Methionine; Zn2+; ala-L-asp-L; Sucrose; Dulcose; Gly-Phe; D-Serine; L-Glutamate; GABA; L-Serine; D-Methionine; N-Acetyl-D-glucosamine; Butyro-betaine; Gly-Cys; Ursin; XAN; Gly-Gln; Riboflavin; Sorbitol; D-Alanine; Mg; D-Mannose; BET; Gly-Tyr; fe3; Na+; Mn2+; Co2+; ARSENOBETAINE; L-Methionine S-oxide; Hg2+; Ala-Leu; gly-asp-L; D-Glucose; TRHL; D-Ribose; HYXN; crotonobetaine; gly-pro-L; Gly-Leu; O2; gly-glu-L; Ala-Gln; Uracil; met-L-ala-L; gly-asn-L; K+; Ala-His; Thiamin; CELB; CO2; Ca2+; Spermidine; Cl-; Putrescine; PAN; ocdca; L-Valine; Sulfate; L-Isoleucine; Folate; L-Lysine; L-Tryptophan; Heme; Nicotinamide ribonucleotide; meso-2,6-Diaminopimelate; Menaquinone 7.
Boundary reactions, cytosol, both ways: Biomass.